Others in Salmonella enterica subsp enterica serovar Montevideo str 413180
Subsystem of AGORA2 Salmonella enterica subsp enterica serovar Montevideo str 413180, a genome-scale metabolic model of Salmonella enterica subsp enterica serovar Montevideo str 413180, version 2.01. It holds 7 reactions and 10 genes.

1. Carnityl-CoA dehydratse, EC 4.2.1.149
   L-Carnitinyl-CoA <-> crotonobetainyl-CoA + H2O  (cytosol)
   Genes: WP_000004378.1 or QX48_RS21415

2. 2,3-dihydroxybenzoate adenylate synthase, EC 2.7.7.58
   2,3-Dihydroxybenzoate + ATP + H+ -> (2,3-Dihydroxybenzoyl)adenylate + Diphosphate  (cytosol)
   Genes: QX48_RS09220

3. Malonate decarboxylase, EC 4.1.1.89
   Malonate + H+ -> Acetate + CO2  (cytosol)
   Genes: unknown genes and WP_000679050.1 and unknown genes

4. NADPH protein-disulfide oxidoreductase
   NADP+ + Protein dithiol <-> H+ + NADPH + Protein disulfide  (cytosol)
   Genes: QX48_RS15780

5. Tricarballylate oxidase
   Ubiquinone-8 + Tricarballylate -> cis-Aconitate + Ubiquinol-8  (cytosol)
   Genes: QX48_RS20440 and QX48_RS20435

6. triphosphoribosyl-dephospho-CoA synthase
   ATP + Dephospho-CoA + H+ <-> Adenine + 2-(5-triphosphoribosyl)-3-dephospho-CoA  (cytosol)
   Genes: QX48_RS00595 or WP_000706208.1

7. Peptide-methionine thioredoxin-disulfide S-oxidoreductase
   H2O + Peptide-L-methionine + Oxidized thioredoxin <-> Peptide-L-methionine (R)-S-oxide + Reduced thioredoxin  (cytosol)
   Genes: QX48_RS17560